Biosynthesis of secondary metabolites - Stenotrophomonas maltophilia K279a (part 1 of 3)
KEGG pathway sml01110
Organism: Stenotrophomonas maltophilia K279a (Prokaryotes > Bacteria > other Gammaproteobacteria > Stenotrophomonas)
The steps and any description are KEGG's general ones. This genome's genes are matched to them by orthology.
Class: Pathway map

Valine/isoleucine biosynthesis, pyruvate => valine / 2-oxobutanoate => isoleucine (module M00019, complete in this genome)
1) Pyruvate <=> (S)-2-Acetolactate. (S)-2-Acetolactate + CO2 <=> 2 Pyruvate (R00226, EC 2.2.1.6). Catalysed by acetolactate synthase I/II/III large subunit: ilvK (Smlt2231), ilvG (Smlt3914); acetolactate synthase II small subunit: ilvN (Smlt3915).
2) (S)-2-Acetolactate <=> 3-Hydroxy-3-methyl-2-oxobutanoic acid (R05071, EC 1.1.1.86). Catalysed by ketol-acid reductoisomerase: Smlt3913.
3) 3-Hydroxy-3-methyl-2-oxobutanoic acid <=> (R)-2,3-Dihydroxy-3-methylbutanoate. (R)-2,3-Dihydroxy-3-methylbutanoate + NADP+ <=> 3-Hydroxy-3-methyl-2-oxobutanoic acid + NADPH + H+ (R04440, EC 1.1.1.86). Catalysed by ketol-acid reductoisomerase: Smlt3913.
  Alternative to steps 2-3: (S)-2-Acetolactate => (R)-2,3-Dihydroxy-3-methylbutanoate. (R)-2,3-Dihydroxy-3-methylbutanoate + NADP+ <=> (S)-2-Acetolactate + NADPH + H+ (R04439, EC 1.1.1.86). Catalysed by ketol-acid reductoisomerase: Smlt3913.
4) (R)-2,3-Dihydroxy-3-methylbutanoate <=> 3-Methyl-2-oxobutanoic acid. (R)-2,3-Dihydroxy-3-methylbutanoate <=> 3-Methyl-2-oxobutanoic acid + H2O (R04441, EC 4.2.1.9). Catalysed by dihydroxy-acid dehydratase: ilvD (Smlt4492).
5) 3-Methyl-2-oxobutanoic acid <=> L-Valine. L-Valine + 2-Oxoglutarate <=> 3-Methyl-2-oxobutanoic acid + L-Glutamate (R01214, EC 2.6.1.42). Catalysed by branched-chain amino acid aminotransferase: ilvE (Smlt0860).
6) New starting compound: 2-Oxobutanoate <=> (S)-2-Aceto-2-hydroxybutanoate. Pyruvate + 2-Oxobutanoate <=> (S)-2-Aceto-2-hydroxybutanoate + CO2 (R08648, EC 2.2.1.6). Catalysed by acetolactate synthase I/II/III large subunit: ilvK, ilvG; acetolactate synthase II small subunit: ilvN.
7) (S)-2-Aceto-2-hydroxybutanoate <=> (R)-3-Hydroxy-3-methyl-2-oxopentanoate (R05069, EC 1.1.1.86). Catalysed by ketol-acid reductoisomerase: Smlt3913.
8) (R)-3-Hydroxy-3-methyl-2-oxopentanoate <=> (R)-2,3-Dihydroxy-3-methylpentanoate. (R)-2,3-Dihydroxy-3-methylpentanoate + NADP+ <=> (R)-3-Hydroxy-3-methyl-2-oxopentanoate + NADPH + H+ (R05068, EC 1.1.1.86). Catalysed by ketol-acid reductoisomerase: Smlt3913.
9) (R)-2,3-Dihydroxy-3-methylpentanoate <=> (S)-3-Methyl-2-oxopentanoic acid. (R)-2,3-Dihydroxy-3-methylpentanoate <=> (S)-3-Methyl-2-oxopentanoic acid + H2O (R05070, EC 4.2.1.9). Catalysed by dihydroxy-acid dehydratase: ilvD.
10) (S)-3-Methyl-2-oxopentanoic acid <=> L-Isoleucine. L-Isoleucine + 2-Oxoglutarate <=> (S)-3-Methyl-2-oxopentanoic acid + L-Glutamate (R02199, EC 2.6.1.42). Catalysed by branched-chain amino acid aminotransferase: ilvE.

Histidine biosynthesis, PRPP => histidine (module M00026, complete in this genome)
1) 5-Phospho-alpha-D-ribose 1-diphosphate <=> 1-(5-Phospho-D-ribosyl)-ATP. 1-(5-Phospho-D-ribosyl)-ATP + Diphosphate <=> ATP + 5-Phospho-alpha-D-ribose 1-diphosphate (R01071, EC 2.4.2.17). Catalysed by ATP phosphoribosyltransferase: hisG (Smlt2162).
2) 1-(5-Phospho-D-ribosyl)-ATP <=> Phosphoribosyl-AMP. 1-(5-Phospho-D-ribosyl)-ATP + H2O <=> Phosphoribosyl-AMP + Diphosphate (R04035, EC 3.6.1.31). Catalysed by phosphoribosyl-AMP cyclohydrolase / phosphoribosyl-ATP pyrophosphohydrolase: hisI (Smlt2169).
3) Phosphoribosyl-AMP <=> 5-(5-Phospho-D-ribosylaminoformimino)-1-(5-phosphoribosyl)-imidazole-4-carboxamide. Phosphoribosyl-AMP + H2O <=> 5-(5-Phospho-D-ribosylaminoformimino)-1-(5-phosphoribosyl)-imidazole-4-carboxamide (R04037, EC 3.5.4.19). Catalysed by phosphoribosyl-AMP cyclohydrolase / phosphoribosyl-ATP pyrophosphohydrolase: hisI.
4) 5-(5-Phospho-D-ribosylaminoformimino)-1-(5-phosphoribosyl)-imidazole-4-carboxamide <=> N-(5'-Phospho-D-1'-ribulosylformimino)-5-amino-1-(5''-phospho-D-ribosyl)-4-imidazolecarboxamide (R04640, EC 5.3.1.16). Catalysed by phosphoribosylformimino-5-aminoimidazole carboxamide ribotide isomerase: hisA (Smlt2167).
5) N-(5'-Phospho-D-1'-ribulosylformimino)-5-amino-1-(5''-phospho-D-ribosyl)-4-imidazolecarboxamide <=> D-erythro-1-(Imidazol-4-yl)glycerol 3-phosphate. N-(5'-Phospho-D-1'-ribulosylformimino)-5-amino-1-(5''-phospho-D-ribosyl)-4-imidazolecarboxamide + L-Glutamine <=> D-erythro-1-(Imidazol-4-yl)glycerol 3-phosphate + 1-(5'-Phosphoribosyl)-5-amino-4-imidazolecarboxamide + L-Glutamate (R04558, EC 4.3.2.10). Catalysed by imidazole glycerol-phosphate synthase subunit HisF: hisF (Smlt2168); imidazole glycerol-phosphate synthase subunit HisH: hisH (Smlt2166).
6) D-erythro-1-(Imidazol-4-yl)glycerol 3-phosphate <=> 3-(Imidazol-4-yl)-2-oxopropyl phosphate. D-erythro-1-(Imidazol-4-yl)glycerol 3-phosphate <=> 3-(Imidazol-4-yl)-2-oxopropyl phosphate + H2O (R03457, EC 4.2.1.19). Catalysed by imidazoleglycerol-phosphate dehydratase / histidinol-phosphatase: hisB (Smlt2165).
7) 3-(Imidazol-4-yl)-2-oxopropyl phosphate <=> L-Histidinol phosphate. L-Histidinol phosphate + 2-Oxoglutarate <=> 3-(Imidazol-4-yl)-2-oxopropyl phosphate + L-Glutamate (R03243, EC 2.6.1.9). Catalysed by histidinol-phosphate aminotransferase: hisC (Smlt2164), Smlt3143.
8) L-Histidinol phosphate <=> L-Histidinol. L-Histidinol phosphate + H2O <=> L-Histidinol + Orthophosphate (R03013, EC 3.1.3.15). Catalysed by imidazoleglycerol-phosphate dehydratase / histidinol-phosphatase: hisB.
9) L-Histidinol <=> L-Histidinal. L-Histidinol + NAD+ <=> L-Histidinal + NADH + H+ (R03012, EC 1.1.1.23). Catalysed by histidinol dehydrogenase: hisD (Smlt2163).
10) L-Histidinal <=> L-Histidine. L-Histidinal + H2O + NAD+ <=> L-Histidine + NADH + H+ (R01163, EC 1.1.1.23). Catalysed by histidinol dehydrogenase: hisD.

Heme biosynthesis, plants and bacteria, glutamate => heme (module M00121, complete in this genome)
1) L-Glutamate <=> L-Glutamyl-tRNA(Glu). tRNA(Glu) + L-Glutamate + ATP <=> L-Glutamyl-tRNA(Glu) + Diphosphate + AMP (R05578, EC 6.1.1.17). Catalysed by glutamyl-tRNA synthetase: gltX (Smlt1441).
2) L-Glutamyl-tRNA(Glu) <=> (S)-4-Amino-5-oxopentanoate. L-Glutamyl-tRNA(Glu) + NADPH + H+ <=> (S)-4-Amino-5-oxopentanoate + tRNA(Glu) + NADP+ (R04109, EC 1.2.1.70). Catalysed by glutamyl-tRNA reductase: hemA (Smlt0871).
3) (S)-4-Amino-5-oxopentanoate <=> 5-Aminolevulinate. 5-Aminolevulinate <=> (S)-4-Amino-5-oxopentanoate (R02272, EC 5.4.3.8). Catalysed by glutamate-1-semialdehyde 2,1-aminomutase: hemL (Smlt3873).
4) 5-Aminolevulinate <=> Porphobilinogen. 2 5-Aminolevulinate <=> Porphobilinogen + 2 H2O (R00036, EC 4.2.1.24). Catalysed by porphobilinogen synthase: hemB (Smlt4497).
5) Porphobilinogen <=> Hydroxymethylbilane. 4 Porphobilinogen + H2O <=> Hydroxymethylbilane + 4 Ammonia (R00084, EC 2.5.1.61). Catalysed by hydroxymethylbilane synthase: hemC (Smlt4129).
6) Hydroxymethylbilane <=> Uroporphyrinogen III. Hydroxymethylbilane <=> Uroporphyrinogen III + H2O (R03165, EC 4.2.1.75). Catalysed by uroporphyrinogen-III synthase: hemD (Smlt0167).
7) Uroporphyrinogen III <=> Coproporphyrinogen III. Uroporphyrinogen III <=> Coproporphyrinogen III + 4 CO2 (R03197, EC 4.1.1.37). Catalysed by uroporphyrinogen decarboxylase: hemE (Smlt3622).
8) Coproporphyrinogen III <=> Protoporphyrinogen IX. Coproporphyrinogen III + Oxygen <=> Protoporphyrinogen IX + 2 CO2 + 2 H2O (R03220, EC 1.3.3.3). Catalysed by coproporphyrinogen III oxidase: hemF (Smlt4586). Alternatively: Coproporphyrinogen III + 2 S-Adenosyl-L-methionine <=> Protoporphyrinogen IX + 2 CO2 + 2 L-Methionine + 2 5'-Deoxyadenosine (R06895, EC 1.3.98.3). Catalysed by oxygen-independent coproporphyrinogen III oxidase: hemN (Smlt1690), Smlt2768.
9) Protoporphyrinogen IX => Protoporphyrin. Protoporphyrinogen IX + 3 Acceptor <=> Protoporphyrin + 3 Reduced acceptor (R12605, EC 1.3.99.-). Catalysed by protoporphyrinogen IX oxidase: Smlt1488.
10) Protoporphyrin <=> Heme. Protoporphyrin + Fe2+ <=> Heme + 2 H+ (R00310, EC 4.98.1.1). Catalysed by protoporphyrin/coproporphyrin ferrochelatase: hemH (Smlt4643).

Riboflavin biosynthesis, plants and bacteria, GTP => riboflavin/FMN/FAD (module M00125, complete in this genome)
1) GTP <=> 2,5-Diamino-6-(5-phospho-D-ribosylamino)pyrimidin-4(3H)-one. GTP + 4 H2O <=> Formate + 2,5-Diamino-6-(5-phospho-D-ribosylamino)pyrimidin-4(3H)-one + 2 Orthophosphate (R00425, EC 3.5.4.25). Catalysed by GTP cyclohydrolase II: Smlt4168; 3,4-dihydroxy 2-butanone 4-phosphate synthase / GTP cyclohydrolase II: ribB (Smlt0728).
2) 2,5-Diamino-6-(5-phospho-D-ribosylamino)pyrimidin-4(3H)-one <=> 5-Amino-6-(5'-phosphoribosylamino)uracil. 2,5-Diamino-6-(5-phospho-D-ribosylamino)pyrimidin-4(3H)-one + H2O <=> 5-Amino-6-(5'-phosphoribosylamino)uracil + Ammonia (R03459, EC 3.5.4.26). Catalysed by diaminohydroxyphosphoribosylaminopyrimidine deaminase / 5-amino-6-(5-phosphoribosylamino)uracil reductase: Smlt0723.
3) 5-Amino-6-(5'-phosphoribosylamino)uracil <=> 5-Amino-6-(5'-phospho-D-ribitylamino)uracil. 5-Amino-6-(5'-phospho-D-ribitylamino)uracil + NADP+ <=> 5-Amino-6-(5'-phosphoribosylamino)uracil + NADPH + H+ (R03458, EC 1.1.1.193). Catalysed by diaminohydroxyphosphoribosylaminopyrimidine deaminase / 5-amino-6-(5-phosphoribosylamino)uracil reductase: Smlt0723.
4) 5-Amino-6-(5'-phospho-D-ribitylamino)uracil <=> 5-Amino-6-(1-D-ribitylamino)uracil. 5-Amino-6-(5'-phospho-D-ribitylamino)uracil + H2O <=> 5-Amino-6-(1-D-ribitylamino)uracil + Orthophosphate (R07280, EC 3.1.3.104). Catalysed by FMN hydrolase / 5-amino-6-(5-phospho-D-ribitylamino)uracil phosphatase: Smlt0374.
5) New starting compound: D-Ribulose 5-phosphate <=> L-3,4-Dihydroxybutan-2-one 4-phosphate. D-Ribulose 5-phosphate <=> L-3,4-Dihydroxybutan-2-one 4-phosphate + Formate (R07281, EC 4.1.99.12). Catalysed by 3,4-dihydroxy 2-butanone 4-phosphate synthase / GTP cyclohydrolase II: ribB.
6) 5-Amino-6-(1-D-ribitylamino)uracil + L-3,4-Dihydroxybutan-2-one 4-phosphate <=> 6,7-Dimethyl-8-(D-ribityl)lumazine. 5-Amino-6-(1-D-ribitylamino)uracil + L-3,4-Dihydroxybutan-2-one 4-phosphate <=> 6,7-Dimethyl-8-(D-ribityl)lumazine + 2 H2O + Orthophosphate (R04457, EC 2.5.1.78). Catalysed by 6,7-dimethyl-8-ribityllumazine synthase: ribH (Smlt0729).
7) 6,7-Dimethyl-8-(D-ribityl)lumazine <=> Riboflavin. 2 6,7-Dimethyl-8-(D-ribityl)lumazine <=> Riboflavin + 5-Amino-6-(1-D-ribitylamino)uracil (R00066, EC 2.5.1.9). Catalysed by riboflavin synthase: ribE (Smlt0727).
8) Riboflavin <=> FMN. ATP + Riboflavin <=> ADP + FMN (R00549, EC 2.7.1.26). Catalysed by riboflavin kinase / FMN adenylyltransferase: ribF (Smlt1339).
9) FMN <=> FAD. ATP + FMN <=> Diphosphate + FAD (R00161, EC 2.7.7.2). Catalysed by riboflavin kinase / FMN adenylyltransferase: ribF.

Shikimate pathway, phosphoenolpyruvate + erythrose-4P => chorismate (module M00022, complete in this genome)
1) Phosphoenolpyruvate + D-Erythrose 4-phosphate <=> 2-Dehydro-3-deoxy-D-arabino-heptonate 7-phosphate. Phosphoenolpyruvate + D-Erythrose 4-phosphate + H2O <=> 2-Dehydro-3-deoxy-D-arabino-heptonate 7-phosphate + Orthophosphate (R01826, EC 2.5.1.54). Catalysed by 3-deoxy-7-phosphoheptulonate synthase: aroH (Smlt0937), aroG (Smlt4203).
2) 2-Dehydro-3-deoxy-D-arabino-heptonate 7-phosphate <=> 3-Dehydroquinate. 2-Dehydro-3-deoxy-D-arabino-heptonate 7-phosphate <=> 3-Dehydroquinate + Orthophosphate (R03083, EC 4.2.3.4). Catalysed by 3-dehydroquinate synthase: aroB (Smlt3620).
3) 3-Dehydroquinate <=> 3-Dehydroshikimate. 3-Dehydroquinate <=> 3-Dehydroshikimate + H2O (R03084, EC 4.2.1.10). Catalysed by 3-dehydroquinate dehydratase I: Smlt0224; 3-dehydroquinate dehydratase II: aroQ1 (Smlt4239).
4) 3-Dehydroshikimate <=> Shikimate. Shikimate + NADP+ <=> 3-Dehydroshikimate + NADPH + H+ (R02413, EC 1.1.1.25). Catalysed by shikimate dehydrogenase: aroE (Smlt4495).
5) Shikimate <=> Shikimate 3-phosphate. ATP + Shikimate <=> ADP + Shikimate 3-phosphate (R02412, EC 2.7.1.71). Catalysed by shikimate kinase: aroK (Smlt3619).
6) Shikimate 3-phosphate <=> 5-O-(1-Carboxyvinyl)-3-phosphoshikimate. Phosphoenolpyruvate + Shikimate 3-phosphate <=> Orthophosphate + 5-O-(1-Carboxyvinyl)-3-phosphoshikimate (R03460, EC 2.5.1.19). Catalysed by 3-phosphoshikimate 1-carboxyvinyltransferase: aroA (Smlt3096).
7) 5-O-(1-Carboxyvinyl)-3-phosphoshikimate <=> Chorismate. 5-O-(1-Carboxyvinyl)-3-phosphoshikimate <=> Chorismate + Orthophosphate (R01714, EC 4.2.3.5). Catalysed by chorismate synthase: aroC (Smlt3429).

Tryptophan biosynthesis, chorismate => tryptophan (module M00023, complete in this genome)
1) Chorismate <=> Anthranilate. Chorismate + Ammonia <=> Anthranilate + Pyruvate + H2O (R00985, EC 4.1.3.27). Catalysed by anthranilate synthase component I: trpE (Smlt4313); anthranilate synthase component II: pabA (Smlt4311). Alternatively: Chorismate + L-Glutamine <=> Anthranilate + Pyruvate + L-Glutamate (R00986, EC 4.1.3.27). Catalysed by anthranilate synthase component I: trpE; anthranilate synthase component II: pabA.
2) Anthranilate <=> N-(5-Phospho-D-ribosyl)anthranilate. N-(5-Phospho-D-ribosyl)anthranilate + Diphosphate <=> Anthranilate + 5-Phospho-alpha-D-ribose 1-diphosphate (R01073, EC 2.4.2.18). Catalysed by anthranilate phosphoribosyltransferase: trpD (Smlt4310).
3) N-(5-Phospho-D-ribosyl)anthranilate <=> 1-(2-Carboxyphenylamino)-1-deoxy-D-ribulose 5-phosphate (R03509, EC 5.3.1.24). Catalysed by phosphoribosylanthranilate isomerase: trpF (Smlt3423).
4) 1-(2-Carboxyphenylamino)-1-deoxy-D-ribulose 5-phosphate <=> Indoleglycerol phosphate. 1-(2-Carboxyphenylamino)-1-deoxy-D-ribulose 5-phosphate <=> Indoleglycerol phosphate + CO2 + H2O (R03508, EC 4.1.1.48). Catalysed by indole-3-glycerol phosphate synthase: trpC (Smlt4309).
5) Indoleglycerol phosphate <=> L-Tryptophan. L-Serine + Indoleglycerol phosphate <=> L-Tryptophan + D-Glyceraldehyde 3-phosphate + H2O (R02722, EC 4.2.1.20). Catalysed by tryptophan synthase alpha chain: trpA (Smlt3417); tryptophan synthase beta chain: trpB (Smlt3419).

Glyoxylate cycle (module M00012, complete in this genome)
1) Acetyl-CoA + Oxaloacetate <=> Citrate. Citrate + CoA <=> Acetyl-CoA + H2O + Oxaloacetate (R00351, EC 2.3.3.1, 2.3.3.5). Catalysed by citrate synthase: gltA (Smlt3835); 2-methylcitrate synthase: prpC (Smlt3609).
2) Citrate <=> cis-Aconitate. Citrate <=> cis-Aconitate + H2O (R01325, EC 4.2.1.3). Catalysed by aconitate hydratase: acn (Smlt2241); aconitate hydratase 2 / 2-methylisocitrate dehydratase: acnB (Smlt2245).
3) cis-Aconitate <=> Isocitrate. Isocitrate <=> cis-Aconitate + H2O (R01900, EC 4.2.1.3). Catalysed by aconitate hydratase: acn; aconitate hydratase 2 / 2-methylisocitrate dehydratase: acnB.
4) Isocitrate <=> Glyoxylate. Isocitrate <=> Succinate + Glyoxylate (R00479, EC 4.1.3.1). Catalysed by isocitrate/methylisocitrate lyase: aceA (Smlt0232).
5) Acetyl-CoA + Glyoxylate <=> (S)-Malate. (S)-Malate + CoA <=> Acetyl-CoA + H2O + Glyoxylate (R00472, EC 2.3.3.9). Catalysed by malate synthase: mls (Smlt0231).
6) (S)-Malate <=> Oxaloacetate. (S)-Malate + NAD+ <=> Oxaloacetate + NADH + H+ (R00342, EC 1.1.1.37). Catalysed by malate dehydrogenase: mdh (Smlt0944).

Threonine biosynthesis, aspartate => homoserine => threonine (module M00018, complete in this genome)
1) L-Aspartate <=> 4-Phospho-L-aspartate. ATP + L-Aspartate <=> ADP + 4-Phospho-L-aspartate (R00480, EC 2.7.2.4). Catalysed by bifunctional aspartokinase / homoserine dehydrogenase 1: thrA (Smlt2156); bifunctional diaminopimelate decarboxylase / aspartate kinase: Smlt1168.
2) 4-Phospho-L-aspartate <=> L-Aspartate 4-semialdehyde. L-Aspartate 4-semialdehyde + Orthophosphate + NADP+ <=> 4-Phospho-L-aspartate + NADPH + H+ (R02291, EC 1.2.1.11). Catalysed by aspartate-semialdehyde dehydrogenase: asd (Smlt3427).
3) L-Aspartate 4-semialdehyde <=> L-Homoserine. L-Homoserine + NAD+ <=> L-Aspartate 4-semialdehyde + NADH + H+ (R01773, EC 1.1.1.3). Catalysed by homoserine dehydrogenase: thrA (Smlt3633); bifunctional aspartokinase / homoserine dehydrogenase 1: thrA. Alternatively: L-Homoserine + NADP+ <=> L-Aspartate 4-semialdehyde + NADPH + H+ (R01775, EC 1.1.1.3). Catalysed by homoserine dehydrogenase: thrA; bifunctional aspartokinase / homoserine dehydrogenase 1: thrA.
4) L-Homoserine <=> O-Phospho-L-homoserine. ATP + L-Homoserine <=> ADP + O-Phospho-L-homoserine (R01771, EC 2.7.1.39). Catalysed by homoserine kinase: thrB (Smlt2157).
5) O-Phospho-L-homoserine <=> L-Threonine. O-Phospho-L-homoserine + H2O <=> L-Threonine + Orthophosphate (R01466, EC 4.2.3.1). Catalysed by threonine synthase: thrC (Smlt2158).

Pantothenate biosynthesis, valine/L-aspartate => pantothenate (module M00119, complete in this genome)
1) L-Valine <=> 3-Methyl-2-oxobutanoic acid. Reaction R01214 (ilvE), as in step 5 of module M00019.
2) 3-Methyl-2-oxobutanoic acid <=> 2-Dehydropantoate. 5,10-Methylenetetrahydrofolate + 3-Methyl-2-oxobutanoic acid + H2O <=> Tetrahydrofolate + 2-Dehydropantoate (R01226, EC 2.1.2.11). Catalysed by 3-methyl-2-oxobutanoate hydroxymethyltransferase: panB (Smlt1779).
3) 2-Dehydropantoate <=> (R)-Pantoate. (R)-Pantoate + NADP+ <=> 2-Dehydropantoate + NADPH + H+ (R02472, EC 1.1.1.169). Catalysed by 2-dehydropantoate 2-reductase: Smlt4521.
4) New starting compound: L-Aspartate <=> beta-Alanine. L-Aspartate <=> beta-Alanine + CO2 (R00489, EC 4.1.1.11). Catalysed by aspartate 1-decarboxylase: panD (Smlt1782).
5) (R)-Pantoate + beta-Alanine <=> Pantothenate. ATP + (R)-Pantoate + beta-Alanine <=> AMP + Diphosphate + Pantothenate (R02473, EC 6.3.2.1). Catalysed by pantoate--beta-alanine ligase: panC (Smlt1780).

Leucine biosynthesis, 2-oxoisovalerate => 2-oxoisocaproate (module M00432, complete in this genome)
1) 3-Methyl-2-oxobutanoic acid + Acetyl-CoA <=> alpha-Isopropylmalate. alpha-Isopropylmalate + CoA <=> Acetyl-CoA + 3-Methyl-2-oxobutanoic acid + H2O (R01213, EC 2.3.3.13). Catalysed by 2-isopropylmalate synthase: leuA (Smlt3917).
2) alpha-Isopropylmalate <=> (2R,3S)-3-Isopropylmalate. alpha-Isopropylmalate <=> 2-Isopropylmaleate + H2O (R03968, EC 4.2.1.33). Catalysed by 3-isopropylmalate/(R)-2-methylmalate dehydratase large subunit: leuC (Smlt3919); 3-isopropylmalate/(R)-2-methylmalate dehydratase small subunit: leuD (Smlt3920). Then: (2R,3S)-3-Isopropylmalate <=> 2-Isopropylmaleate + H2O (R04001, EC 4.2.1.33). Catalysed by 3-isopropylmalate/(R)-2-methylmalate dehydratase large subunit: leuC; 3-isopropylmalate/(R)-2-methylmalate dehydratase small subunit: leuD.
3) (2R,3S)-3-Isopropylmalate => 4-Methyl-2-oxopentanoate. (2R,3S)-3-Isopropylmalate + NAD+ <=> (2S)-2-Isopropyl-3-oxosuccinate + NADH + H+ (R04426, EC 1.1.1.85). Catalysed by 3-isopropylmalate dehydrogenase: leuB (Smlt3921). Then: 4-Methyl-2-oxopentanoate + CO2 <=> (2S)-2-Isopropyl-3-oxosuccinate (R01652). Non-enzymatic.

dTDP-L-Rha biosynthesis, Glc-1P => dTDP-L-Rha (module M00793, complete in this genome)
1) D-Glucose 1-phosphate <=> dTDP-glucose. dTTP + D-Glucose 1-phosphate <=> Diphosphate + dTDP-glucose (R02328, EC 2.7.7.24). Catalysed by glucose-1-phosphate thymidylyltransferase: rmlA (Smlt0648).
2) dTDP-glucose <=> dTDP-4-oxo-6-deoxy-D-glucose. dTDP-glucose <=> dTDP-4-oxo-6-deoxy-D-glucose + H2O (R06513, EC 4.2.1.46). Catalysed by dTDP-glucose 4,6-dehydratase: rmlB (Smlt0647).
3) dTDP-4-oxo-6-deoxy-D-glucose <=> dTDP-4-dehydro-beta-L-rhamnose (R06514, EC 5.1.3.13). Catalysed by dTDP-4-dehydrorhamnose 3,5-epimerase: rmlC (Smlt0649).
4) dTDP-4-dehydro-beta-L-rhamnose <=> dTDP-L-rhamnose. dTDP-L-rhamnose + NADP+ <=> dTDP-4-dehydro-beta-L-rhamnose + NADPH + H+ (R02777, EC 1.1.1.133). Catalysed by dTDP-4-dehydrorhamnose reductase: rmlD (Smlt0650).

Phenylalanine biosynthesis, chorismate => phenylpyruvate => phenylalanine (module M00024, complete in this genome)
1) Chorismate <=> Prephenate (R01715, EC 5.4.99.5). Catalysed by chorismate mutase / prephenate dehydratase: pheA (Smlt3097).
2) Prephenate <=> Phenylpyruvate. Prephenate <=> Phenylpyruvate + H2O + CO2 (R01373, EC 4.2.1.51). Catalysed by chorismate mutase / prephenate dehydratase: pheA.
3) Phenylpyruvate <=> L-Phenylalanine. L-Phenylalanine + 2-Oxoglutarate <=> Phenylpyruvate + L-Glutamate (R00694, EC 2.6.1.57, 2.6.1.9). Catalysed by histidinol-phosphate aminotransferase: hisC, Smlt3143; aromatic-amino-acid transaminase: aspC (Smlt0048).

C5 isoprenoid biosynthesis, non-mevalonate pathway (module M00096, partly present)
1) D-Glyceraldehyde 3-phosphate + Pyruvate <=> 1-Deoxy-D-xylulose 5-phosphate. Pyruvate + D-Glyceraldehyde 3-phosphate <=> 1-Deoxy-D-xylulose 5-phosphate + CO2 (R05636, EC 2.2.1.7). Catalysed by 1-deoxy-D-xylulose-5-phosphate synthase: dxs (Smlt3355).
2) 1-Deoxy-D-xylulose 5-phosphate <=> 2-C-Methyl-D-erythritol 4-phosphate. 2-C-Methyl-D-erythritol 4-phosphate + NADP+ <=> 1-Deoxy-D-xylulose 5-phosphate + NADPH + H+ (R05688, EC 1.1.1.267). Catalysed by 1-deoxy-D-xylulose-5-phosphate reductoisomerase: dxr (Smlt1500).
3) 2-C-Methyl-D-erythritol 4-phosphate <=> 4-(Cytidine 5'-diphospho)-2-C-methyl-D-erythritol. 2-C-Methyl-D-erythritol 4-phosphate + CTP <=> 4-(Cytidine 5'-diphospho)-2-C-methyl-D-erythritol + Diphosphate (R05633, EC 2.7.7.60). Catalysed by 2-C-methyl-D-erythritol 4-phosphate cytidylyltransferase: ispD (Smlt1717).
4) 4-(Cytidine 5'-diphospho)-2-C-methyl-D-erythritol <=> 2-Phospho-4-(cytidine 5'-diphospho)-2-C-methyl-D-erythritol. 4-(Cytidine 5'-diphospho)-2-C-methyl-D-erythritol + ATP <=> 2-Phospho-4-(cytidine 5'-diphospho)-2-C-methyl-D-erythritol + ADP (R05634, EC 2.7.1.148). Catalysed by 4-diphosphocytidyl-2-C-methyl-D-erythritol kinase: ipk (Smlt0874).
5) 2-Phospho-4-(cytidine 5'-diphospho)-2-C-methyl-D-erythritol <=> 2-C-Methyl-D-erythritol 2,4-cyclodiphosphate. 2-Phospho-4-(cytidine 5'-diphospho)-2-C-methyl-D-erythritol <=> 2-C-Methyl-D-erythritol 2,4-cyclodiphosphate + CMP (R05637, EC 4.6.1.12). Catalysed by 2-C-methyl-D-erythritol 2,4-cyclodiphosphate synthase: ispF (Smlt1718).
6) 2-C-Methyl-D-erythritol 2,4-cyclodiphosphate <=> 1-Hydroxy-2-methyl-2-butenyl 4-diphosphate. 2-C-Methyl-D-erythritol 2,4-cyclodiphosphate + 2 Reduced ferredoxin <=> 1-Hydroxy-2-methyl-2-butenyl 4-diphosphate + H2O + 2 Oxidized ferredoxin (R08689, EC 1.17.7.1). Catalysed by (E)-4-hydroxy-3-methylbut-2-enyl-diphosphate synthase: Smlt1786. Alternatively: 1-Hydroxy-2-methyl-2-butenyl 4-diphosphate + H2O + Oxidized flavodoxin <=> 2-C-Methyl-D-erythritol 2,4-cyclodiphosphate + Reduced flavodoxin (R10859, EC 1.17.7.3). Catalysed by (E)-4-hydroxy-3-methylbut-2-enyl-diphosphate synthase: Smlt1786.
7) 1-Hydroxy-2-methyl-2-butenyl 4-diphosphate <=> Isopentenyl diphosphate. 1-Hydroxy-2-methyl-2-butenyl 4-diphosphate + 2 Reduced ferredoxin + 2 H+ <=> Isopentenyl diphosphate + 2 Oxidized ferredoxin + H2O (R05884, EC 1.17.7.4). Catalysed by 4-hydroxy-3-methylbut-2-en-1-yl diphosphate reductase: ispH (Smlt1342).
8) Isopentenyl diphosphate <=> Dimethylallyl diphosphate. Reaction R01123. No gene is listed for this step.

Lysine biosynthesis, DAP aminotransferase pathway, aspartate => lysine (module M00527, partly present)
1) L-Aspartate <=> 4-Phospho-L-aspartate. Reaction R00480 (thrA, Smlt1168), as in step 1 of module M00018.
2) 4-Phospho-L-aspartate <=> L-Aspartate 4-semialdehyde. Reaction R02291 (asd), as in step 2 of module M00018.
3) L-Aspartate 4-semialdehyde <=> (2S,4S)-4-Hydroxy-2,3,4,5-tetrahydrodipicolinate. L-Aspartate 4-semialdehyde + Pyruvate <=> (2S,4S)-4-Hydroxy-2,3,4,5-tetrahydrodipicolinate + H2O (R10147, EC 4.3.3.7). Catalysed by 4-hydroxy-tetrahydrodipicolinate synthase: dapA (Smlt1773).
4) (2S,4S)-4-Hydroxy-2,3,4,5-tetrahydrodipicolinate <=> 2,3,4,5-Tetrahydrodipicolinate. 2,3,4,5-Tetrahydrodipicolinate + NAD+ + H2O <=> (2S,4S)-4-Hydroxy-2,3,4,5-tetrahydrodipicolinate + NADH + H+ (R04198, EC 1.17.1.8). Catalysed by 4-hydroxy-tetrahydrodipicolinate reductase: dapB (Smlt2217). Alternatively: 2,3,4,5-Tetrahydrodipicolinate + NADP+ + H2O <=> (2S,4S)-4-Hydroxy-2,3,4,5-tetrahydrodipicolinate + NADPH + H+ (R04199, EC 1.17.1.8). Catalysed by 4-hydroxy-tetrahydrodipicolinate reductase: dapB.
5) 2,3,4,5-Tetrahydrodipicolinate <=> LL-2,6-Diaminoheptanedioate. Reaction R07613. No gene is listed for this step.
6) LL-2,6-Diaminoheptanedioate <=> meso-2,6-Diaminoheptanedioate (R02735, EC 5.1.1.7). Catalysed by diaminopimelate epimerase: dapF (Smlt4079).
7) meso-2,6-Diaminoheptanedioate <=> L-Lysine. meso-2,6-Diaminoheptanedioate <=> L-Lysine + CO2 (R00451, EC 4.1.1.20). Catalysed by bifunctional diaminopimelate decarboxylase / aspartate kinase: Smlt1168.

Ubiquinone biosynthesis, prokaryotes, chorismate (+ polyprenyl-PP) => ubiquinol (module M00117, partly present)
1) Chorismate <=> 4-Hydroxybenzoate. Reaction R01302. No gene is listed for this step.
2) 4-Hydroxybenzoate + all-trans-Polyprenyl diphosphate <=> 4-Hydroxy-3-polyprenylbenzoate. all-trans-Polyprenyl diphosphate + 4-Hydroxybenzoate <=> 4-Hydroxy-3-polyprenylbenzoate + Diphosphate (R05000, EC 2.5.1.39). Catalysed by 4-hydroxybenzoate polyprenyltransferase: ubiA (Smlt4422).
3) 4-Hydroxy-3-polyprenylbenzoate <=> 2-Polyprenylphenol. Reaction R04985. No gene is listed for this step.
4) 2-Polyprenylphenol <=> 2-Polyprenyl-6-hydroxyphenol. Reaction R08768. No gene is listed for this step.
5) 2-Polyprenyl-6-hydroxyphenol <=> 2-Polyprenyl-6-methoxyphenol. 2-Polyprenyl-6-hydroxyphenol + S-Adenosyl-L-methionine <=> 2-Polyprenyl-6-methoxyphenol + S-Adenosyl-L-homocysteine (R08769, EC 2.1.1.222). Catalysed by 2-polyprenyl-6-hydroxyphenyl methylase / 3-demethylubiquinone-9 3-methyltransferase: ubiG (Smlt3314).
